# Degradation of aromatic compounds - Chlamydia trachomatis J/6276tet1
KEGG pathway ctjt01220
Organism: Chlamydia trachomatis J/6276tet1 (Prokaryotes > Bacteria > Chlamydiota > Chlamydia)
Projected from a reference pathway through KEGG orthologs, so not all of it need apply to this organism.
Class: Pathway map

Reactions
* Phenol => 4-Hydroxybenzoate. 4-Hydroxybenzoate <=> Phenol + CO2 (R01238, EC 4.1.1.61). Catalysed by flavin prenyltransferase: CTJTET1_01145.
